# Microbial metabolism in diverse environments - Bipolaris sorokiniana (part 1 of 2)
KEGG pathway bsc01120
Organism: Bipolaris sorokiniana (Eukaryotes > Fungi > Ascomycetes > Dothideomycetes)
Projected from a reference pathway through KEGG orthologs, so not all of it need apply to this organism.
Class: Pathway map

Pentose phosphate pathway (Pentose phosphate cycle) (module M00004, complete in this genome)
Step 1: beta-D-Glucose 6-phosphate <=> D-Glucono-1,5-lactone 6-phosphate. beta-D-Glucose 6-phosphate + NADP+ <=> D-Glucono-1,5-lactone 6-phosphate + NADPH + H+ (R02736, EC 1.1.1.363, 1.1.1.49). Catalysed by glucose-6-phosphate 1-dehydrogenase: COCSADRAFT_34503. Alternatively: beta-D-Glucose 6-phosphate + NAD+ <=> D-Glucono-1,5-lactone 6-phosphate + NADH + H+ (R10907, EC 1.1.1.363). Catalysed by glucose-6-phosphate 1-dehydrogenase: COCSADRAFT_34503.
Step 2: D-Glucono-1,5-lactone 6-phosphate <=> 6-Phospho-D-gluconate. D-Glucono-1,5-lactone 6-phosphate + H2O <=> 6-Phospho-D-gluconate (R02035, EC 3.1.1.31). Catalysed by 6-phosphogluconolactonase: COCSADRAFT_309177.
Step 3: 6-Phospho-D-gluconate <=> D-Ribulose 5-phosphate. 6-Phospho-D-gluconate + NADP+ <=> D-Ribulose 5-phosphate + CO2 + NADPH + H+ (R01528, EC 1.1.1.44). Catalysed by 6-phosphogluconate dehydrogenase: COCSADRAFT_34904, COCSADRAFT_78657. Alternatively: 6-Phospho-D-gluconate + NAD+ <=> D-Ribulose 5-phosphate + CO2 + NADH + H+ (R10221, EC 1.1.1.343). Catalysed by 6-phosphogluconate dehydrogenase: COCSADRAFT_34904, COCSADRAFT_78657.
Step 4: D-Ribulose 5-phosphate <=> D-Xylulose 5-phosphate (R01529, EC 5.1.3.1). Catalysed by ribulose-phosphate 3-epimerase: COCSADRAFT_38082.
Step 5: From the product of step 3: D-Ribulose 5-phosphate <=> D-Ribose 5-phosphate. D-Ribose 5-phosphate <=> D-Ribulose 5-phosphate (R01056, EC 5.3.1.6). Catalysed by ribose 5-phosphate isomerase A: COCSADRAFT_76898; ribose 5-phosphate isomerase B: COCSADRAFT_359344.
Step 6: D-Ribose 5-phosphate + D-Xylulose 5-phosphate <=> Sedoheptulose 7-phosphate + D-Glyceraldehyde 3-phosphate. Sedoheptulose 7-phosphate + D-Glyceraldehyde 3-phosphate <=> D-Ribose 5-phosphate + D-Xylulose 5-phosphate (R01641, EC 2.2.1.1). Catalysed by transketolase: COCSADRAFT_36437.
Step 7: Sedoheptulose 7-phosphate + D-Glyceraldehyde 3-phosphate <=> D-Erythrose 4-phosphate + D-Fructose 6-phosphate (R08575, EC 2.2.1.2). Catalysed by transaldolase: COCSADRAFT_355248, COCSADRAFT_37458.
Step 8: D-Erythrose 4-phosphate + D-Xylulose 5-phosphate <=> D-Fructose 6-phosphate + D-Glyceraldehyde 3-phosphate. D-Fructose 6-phosphate + D-Glyceraldehyde 3-phosphate <=> D-Erythrose 4-phosphate + D-Xylulose 5-phosphate (R01067, EC 2.2.1.1). Catalysed by transketolase: COCSADRAFT_36437.
Step 9: D-Fructose 6-phosphate <=> alpha-D-Glucose 6-phosphate. alpha-D-Glucose 6-phosphate <=> D-Fructose 6-phosphate (R13199, EC 5.3.1.9). Catalysed by glucose-6-phosphate isomerase: COCSADRAFT_36190.
Step 10: alpha-D-Glucose 6-phosphate <=> beta-D-Glucose 6-phosphate (R02739, EC 5.1.3.15, 5.3.1.9). Catalysed by glucose-6-phosphate 1-epimerase: COCSADRAFT_33251; glucose-6-phosphate isomerase: COCSADRAFT_36190.

Formaldehyde assimilation, xylulose monophosphate pathway (module M00344, complete in this genome)
Step 1: Formaldehyde <=> Glycerone. D-Xylulose 5-phosphate + Formaldehyde <=> D-Glyceraldehyde 3-phosphate + Glycerone (R01440, EC 2.2.1.3). Catalysed by dihydroxyacetone synthase: COCSADRAFT_77503.
Step 2: Glycerone <=> Glycerone phosphate. ATP + Glycerone <=> ADP + Glycerone phosphate (R01011, EC 2.7.1.29). Catalysed by triose/dihydroxyacetone kinase / FAD-AMP lyase (cyclizing): COCSADRAFT_141387, COCSADRAFT_29733.
Step 3: Glycerone phosphate <=> D-Fructose 1,6-bisphosphate. D-Fructose 1,6-bisphosphate <=> Glycerone phosphate + D-Glyceraldehyde 3-phosphate (R01068, EC 4.1.2.13). Catalysed by fructose-bisphosphate aldolase, class II: COCSADRAFT_35847, COCSADRAFT_36944, COCSADRAFT_39837.
Step 4: D-Fructose 1,6-bisphosphate <=> D-Fructose 6-phosphate. D-Fructose 1,6-bisphosphate + H2O <=> D-Fructose 6-phosphate + Orthophosphate (R00762, EC 3.1.3.11). Catalysed by fructose-1,6-bisphosphatase I: COCSADRAFT_108506.

Assimilatory sulfate reduction, sulfate => H2S (module M00176, complete in this genome)
Step 1: Sulfate <=> Adenylyl sulfate. ATP + Sulfate <=> Diphosphate + Adenylyl sulfate (R00529, EC 2.7.7.4). Catalysed by sulfate adenylyltransferase: COCSADRAFT_139224.
Step 2: Adenylyl sulfate <=> 3'-Phosphoadenylyl sulfate. ATP + Adenylyl sulfate <=> ADP + 3'-Phosphoadenylyl sulfate (R00509, EC 2.7.1.25). Catalysed by adenylylsulfate kinase: COCSADRAFT_39180.
Step 3: 3'-Phosphoadenylyl sulfate <=> Sulfite. Thioredoxin + 3'-Phosphoadenylyl sulfate <=> Thioredoxin disulfide + Sulfite + Adenosine 3',5'-bisphosphate (R02021, EC 1.8.4.8). Catalysed by phosphoadenosine phosphosulfate reductase: COCSADRAFT_169858.
Step 4: Sulfite <=> Hydrogen sulfide. Hydrogen sulfide + 3 NADP+ + 3 H2O <=> Sulfite + 3 NADPH + 3 H+ (R00858, EC 1.8.1.2). Catalysed by sulfite reductase (NADPH) flavoprotein alpha-component: COCSADRAFT_36914; sulfite reductase (NADPH) hemoprotein beta-component: COCSADRAFT_166738.

Assimilatory nitrate reduction, nitrate => ammonia (module M00531, complete in this genome)
Step 1: Nitrate <=> Nitrite. Nitrite + NAD+ + H2O <=> Nitrate + NADH + H+ (R00794, EC 1.7.1.1, 1.7.1.2). Catalysed by nitrate reductase (NAD(P)H): COCSADRAFT_28067. Alternatively: Nitrite + NADP+ + H2O <=> Nitrate + NADPH + H+ (R00796, EC 1.7.1.2, 1.7.1.3). Catalysed by nitrate reductase (NAD(P)H): COCSADRAFT_28067.
Step 2: Nitrite <=> Ammonia. Ammonia + 3 NAD+ + 2 H2O <=> Nitrite + 3 NADH + 3 H+ (R00787, EC 1.7.1.4). Catalysed by nitrite reductase (NAD(P)H): COCSADRAFT_162163. Alternatively: Ammonia + 3 NADP+ + 2 H2O <=> Nitrite + 3 NADPH + 3 H+ (R00789, EC 1.7.1.4). Catalysed by nitrite reductase (NAD(P)H): COCSADRAFT_162163.

Galacturonate degradation, fungi, galacturonate => glycerol (module M00630, complete in this genome)
Step 1: D-Galacturonate <=> L-Galactonate. L-Galactonate + NADP+ <=> D-Galacturonate + NADPH + H+ (R07676, EC 1.1.1.365, 1.1.1.-). Catalysed by D-galacturonate reductase: COCSADRAFT_163848; D-galacturonate reductase: COCSADRAFT_32054. Alternatively: L-Galactonate + NAD+ <=> D-Galacturonate + NADH + H+ (R10565, EC 1.1.1.-). Catalysed by D-galacturonate reductase: COCSADRAFT_163848.
Step 2: L-Galactonate <=> 2-Dehydro-3-deoxy-L-galactonate. L-Galactonate <=> 2-Dehydro-3-deoxy-L-galactonate + H2O (R10532, EC 4.2.1.146). Catalysed by L-galactonate dehydratase: COCSADRAFT_180831.
Step 3: 2-Dehydro-3-deoxy-L-galactonate <=> L-Glyceraldehyde. 2-Dehydro-3-deoxy-L-galactonate <=> Pyruvate + L-Glyceraldehyde (R10550, EC 4.1.2.54). Catalysed by L-threo-3-deoxy-hexylosonate aldolase: COCSADRAFT_40160.
Step 4: L-Glyceraldehyde <=> Glycerol. L-Glyceraldehyde + NADPH + H+ <=> Glycerol + NADP+ (R10563, EC 1.1.1.372). Catalysed by L-glyceraldehyde reductase: COCSADRAFT_89350.

Reductive pentose phosphate cycle (Calvin cycle) (module M00165, partly present)
Step 1: CO2 + D-Ribulose 1,5-bisphosphate <=> 3-Phospho-D-glycerate. Reaction R00024. No gene is listed for this step.
Step 2: 3-Phospho-D-glycerate <=> 3-Phospho-D-glyceroyl phosphate. ATP + 3-Phospho-D-glycerate <=> ADP + 3-Phospho-D-glyceroyl phosphate (R01512, EC 2.7.2.3). Catalysed by phosphoglycerate kinase: COCSADRAFT_344235.
Step 3: 3-Phospho-D-glyceroyl phosphate <=> D-Glyceraldehyde 3-phosphate. D-Glyceraldehyde 3-phosphate + Orthophosphate + NAD+ <=> 3-Phospho-D-glyceroyl phosphate + NADH + H+ (R01061, EC 1.2.1.12). Catalysed by glyceraldehyde 3-phosphate dehydrogenase (phosphorylating): COCSADRAFT_41141.
Step 4: D-Glyceraldehyde 3-phosphate <=> Glycerone phosphate (R01015, EC 5.3.1.1). Catalysed by triosephosphate isomerase (TIM): COCSADRAFT_36280.
Step 5: D-Glyceraldehyde 3-phosphate + Glycerone phosphate <=> D-Fructose 1,6-bisphosphate. Reaction R01068 (COCSADRAFT_35847, COCSADRAFT_36944, COCSADRAFT_39837), as in step 3 of module M00344.
Step 6: D-Fructose 1,6-bisphosphate <=> D-Fructose 6-phosphate. Reaction R00762 (COCSADRAFT_108506), as in step 4 of module M00344.
Step 7: D-Fructose 6-phosphate + D-Glyceraldehyde 3-phosphate <=> D-Erythrose 4-phosphate + D-Xylulose 5-phosphate. Reaction R01067 (COCSADRAFT_36437), as in step 8 of module M00004.
Step 8: D-Erythrose 4-phosphate + Glycerone phosphate <=> Sedoheptulose 1,7-bisphosphate. Sedoheptulose 1,7-bisphosphate <=> Glycerone phosphate + D-Erythrose 4-phosphate (R01829, EC 4.1.2.13). Catalysed by fructose-bisphosphate aldolase, class II: COCSADRAFT_35847, COCSADRAFT_36944, COCSADRAFT_39837.
Step 9: From the product of step 7: D-Erythrose 4-phosphate + D-Fructose 6-phosphate <=> Sedoheptulose 7-phosphate + D-Glyceraldehyde 3-phosphate. Reaction R08575 (COCSADRAFT_355248, COCSADRAFT_37458), as in step 7 of module M00004.
Step 10: From the product of step 8: Sedoheptulose 1,7-bisphosphate <=> Sedoheptulose 7-phosphate. Sedoheptulose 1,7-bisphosphate + H2O <=> Sedoheptulose 7-phosphate + Orthophosphate (R01845, EC 3.1.3.37). Catalysed by sedoheptulose-bisphosphatase: COCSADRAFT_41694.
Step 11: Sedoheptulose 7-phosphate + D-Glyceraldehyde 3-phosphate <=> D-Ribose 5-phosphate + D-Xylulose 5-phosphate. Reaction R01641 (COCSADRAFT_36437), as in step 6 of module M00004.
Step 12: D-Ribose 5-phosphate <=> D-Ribulose 5-phosphate. Reaction R01056 (COCSADRAFT_76898, COCSADRAFT_359344), as in step 5 of module M00004.
Step 13: From the product of step 11: D-Xylulose 5-phosphate <=> D-Ribulose 5-phosphate. Reaction R01529 (COCSADRAFT_38082), as in step 4 of module M00004.
Step 14: D-Ribulose 5-phosphate <=> D-Ribulose 1,5-bisphosphate. Reaction R01523. No gene is listed for this step.

C4-dicarboxylic acid cycle, phosphoenolpyruvate carboxykinase type (module M00170, partly present)
Step 1: Phosphoenolpyruvate <=> Oxaloacetate. Reaction R00345. No gene is listed for this step.
Step 2: Oxaloacetate <=> L-Aspartate. L-Aspartate + 2-Oxoglutarate <=> Oxaloacetate + L-Glutamate (R00355, EC 2.6.1.1). Catalysed by aspartate aminotransferase, cytoplasmic: COCSADRAFT_140624; aspartate aminotransferase, mitochondrial: COCSADRAFT_32068.
Step 3: L-Aspartate <=> Oxaloacetate. Reaction R00355 (COCSADRAFT_140624, COCSADRAFT_32068), as in step 2 of module M00170.
Step 4: Oxaloacetate <=> Phosphoenolpyruvate. ATP + Oxaloacetate <=> ADP + Phosphoenolpyruvate + CO2 (R00341, EC 4.1.1.49). Catalysed by phosphoenolpyruvate carboxykinase (ATP): COCSADRAFT_79334.

Further reactions
- Acetyl-CoA <=> Malonyl-CoA. ATP + Acetyl-CoA + HCO3- <=> ADP + Orthophosphate + Malonyl-CoA (R00742, EC 6.4.1.2). Catalysed by acetyl-CoA carboxylase / biotin carboxylase 1: COCSADRAFT_302247.
- 3-Hydroxypropionyl-CoA <=> Propenoyl-CoA. 3-Hydroxypropionyl-CoA <=> Propenoyl-CoA + H2O (R03045, EC 4.2.1.17). Catalysed by enoyl-CoA hydratase: COCSADRAFT_149743.
- Succinate <=> Fumarate. Quinone + Succinate <=> Hydroquinone + Fumarate (R02164, EC 1.3.5.1). Catalysed by succinate dehydrogenase (ubiquinone) flavoprotein subunit: COCSADRAFT_120336, COCSADRAFT_166012; succinate dehydrogenase (ubiquinone) iron-sulfur subunit: COCSADRAFT_122288; succinate dehydrogenase (ubiquinone) cytochrome b560 subunit: COCSADRAFT_340668, COCSADRAFT_34123; succinate dehydrogenase (ubiquinone) membrane anchor subunit: COCSADRAFT_203527.
- Fumarate <=> (S)-Malate. (S)-Malate <=> Fumarate + H2O (R01082, EC 4.2.1.2). Catalysed by fumarate hydratase, class II: COCSADRAFT_142465.
- Crotonoyl-CoA <=> (S)-3-Hydroxybutanoyl-CoA. (S)-3-Hydroxybutanoyl-CoA <=> Crotonoyl-CoA + H2O (R03026, EC 4.2.1.17). Catalysed by enoyl-CoA hydratase: COCSADRAFT_149743.
- Acetoacetyl-CoA <=> Acetyl-CoA. 2 Acetyl-CoA <=> CoA + Acetoacetyl-CoA (R00238, EC 2.3.1.9). Catalysed by acetyl-CoA C-acetyltransferase: COCSADRAFT_32931, COCSADRAFT_38201.
- Pyruvate <=> Oxaloacetate. ATP + Pyruvate + HCO3- <=> ADP + Orthophosphate + Oxaloacetate (R00344, EC 6.4.1.1). Catalysed by pyruvate carboxylase: COCSADRAFT_38783.
- Oxaloacetate <=> (S)-Malate. (S)-Malate + NAD+ <=> Oxaloacetate + NADH + H+ (R00342, EC 1.1.1.37). Catalysed by malate dehydrogenase: COCSADRAFT_34301, COCSADRAFT_38228.
- 2-Oxoglutarate <=> Isocitrate. Isocitrate + NADP+ <=> 2-Oxoglutarate + CO2 + NADPH + H+ (R00267, EC 1.1.1.42). Catalysed by isocitrate dehydrogenase: COCSADRAFT_132669.
- Isocitrate <=> cis-Aconitate. Isocitrate <=> cis-Aconitate + H2O (R01900, EC 4.2.1.3). Catalysed by aconitate hydratase: COCSADRAFT_135242.
- cis-Aconitate <=> Citrate. Citrate <=> cis-Aconitate + H2O (R01325, EC 4.2.1.3). Catalysed by aconitate hydratase: COCSADRAFT_135242.
- Citrate <=> Acetyl-CoA. ATP + Citrate + CoA <=> ADP + Orthophosphate + Acetyl-CoA + Oxaloacetate (R00352, EC 2.3.3.8). Catalysed by ATP citrate (pro-S)-lyase: COCSADRAFT_148232, COCSADRAFT_231768.
- 2-Oxoglutarate + Acetyl-CoA <=> (R)-2-Hydroxybutane-1,2,4-tricarboxylate. Acetyl-CoA + H2O + 2-Oxoglutarate <=> (R)-2-Hydroxybutane-1,2,4-tricarboxylate + CoA (R00271, EC 2.3.3.14). Catalysed by homocitrate synthase: COCSADRAFT_32571.
- (R)-2-Hydroxybutane-1,2,4-tricarboxylate <=> (Z)-But-1-ene-1,2,4-tricarboxylate. (R)-2-Hydroxybutane-1,2,4-tricarboxylate <=> (Z)-But-1-ene-1,2,4-tricarboxylate + H2O (R03444, EC 4.2.1.-). Catalysed by homoaconitase: COCSADRAFT_126333.
- (Z)-But-1-ene-1,2,4-tricarboxylate <=> Homoisocitrate. Homoisocitrate <=> (Z)-But-1-ene-1,2,4-tricarboxylate + H2O (R04371, EC 4.2.1.36). Catalysed by homoaconitate hydratase: COCSADRAFT_152920.
- Homoisocitrate <=> 2-Oxoadipate. Homoisocitrate + NAD+ <=> 2-Oxoadipate + CO2 + NADH + H+ (R01934, EC 1.1.1.87). Catalysed by homoisocitrate dehydrogenase: COCSADRAFT_35926.
- Oxaloacetate + Acetyl-CoA <=> Citrate. Citrate + CoA <=> Acetyl-CoA + H2O + Oxaloacetate (R00351, EC 2.3.3.1). Catalysed by citrate synthase: COCSADRAFT_258604, COCSADRAFT_76504.
- Isocitrate <=> Oxalosuccinate. Isocitrate + NADP+ <=> Oxalosuccinate + NADPH + H+ (R01899, EC 1.1.1.42). Catalysed by isocitrate dehydrogenase: COCSADRAFT_132669.
- Oxalosuccinate <=> 2-Oxoglutarate. Oxalosuccinate <=> 2-Oxoglutarate + CO2 (R00268, EC 1.1.1.42). Catalysed by isocitrate dehydrogenase: COCSADRAFT_132669.
- 2-Oxoglutarate <=> L-Glutamate. L-Glutamate + NADP+ + H2O <=> 2-Oxoglutarate + Ammonia + NADPH + H+ (R00248, EC 1.4.1.4). Catalysed by glutamate dehydrogenase (NADP+): COCSADRAFT_33300.
- 5-Oxopentanoate <=> Glutarate. 5-Oxopentanoate + NAD+ + H2O <=> Glutarate + NADH + H+ (R02401, EC 1.2.1.20). Catalysed by succinate-semialdehyde dehydrogenase / glutarate-semialdehyde dehydrogenase: COCSADRAFT_86133.
- Glutaryl-CoA <=> Crotonoyl-CoA. Glutaryl-CoA + Electron-transferring flavoprotein <=> Crotonoyl-CoA + Reduced electron-transferring flavoprotein + CO2 (R02488, EC 1.3.8.6). Catalysed by glutaryl-CoA dehydrogenase: COCSADRAFT_188979.
- Glycine <=> L-Serine. 5,10-Methylenetetrahydrofolate + Glycine + H2O <=> Tetrahydrofolate + L-Serine (R00945, EC 2.1.2.1). Catalysed by glycine hydroxymethyltransferase: COCSADRAFT_33708, COCSADRAFT_35117.
- L-Serine <=> Hydroxypyruvate. L-Serine + Glyoxylate <=> Hydroxypyruvate + Glycine (R00588, EC 2.6.1.45). Catalysed by alanine-glyoxylate transaminase / serine-glyoxylate transaminase / serine-pyruvate transaminase: COCSADRAFT_38594.
- Hydroxypyruvate <=> D-Glycerate. D-Glycerate + NAD+ <=> Hydroxypyruvate + NADH + H+ (R01388, EC 1.1.1.26, 1.1.1.81). Catalysed by glyoxylate reductase: COCSADRAFT_39975; glyoxylate/hydroxypyruvate reductase: COCSADRAFT_32351.
- D-Glycerate <=> 2-Phospho-D-glycerate. D-Glycerate + ATP <=> 2-Phospho-D-glycerate + ADP (R08572, EC 2.7.1.165). Catalysed by glycerate 2-kinase: COCSADRAFT_257942.
- 2-Phospho-D-glycerate <=> Phosphoenolpyruvate. 2-Phospho-D-glycerate <=> Phosphoenolpyruvate + H2O (R00658, EC 4.2.1.11). Catalysed by enolase 1/2/3: COCSADRAFT_38954.
- 5-Carboxy-2-pentenoyl-CoA <=> (3S)-3-Hydroxyadipyl-CoA. 5-Carboxy-2-pentenoyl-CoA + H2O <=> (3S)-3-Hydroxyadipyl-CoA (R06942, EC 4.2.1.17). Catalysed by enoyl-CoA hydratase: COCSADRAFT_149743.
- (3S)-3-Hydroxyadipyl-CoA <=> 3-Oxoadipyl-CoA. (3S)-3-Hydroxyadipyl-CoA + NAD+ <=> 3-Oxoadipyl-CoA + NADH + H+ (R06941, EC 1.1.1.157). Catalysed by 3-hydroxybutyryl-CoA dehydrogenase: COCSADRAFT_149660.
- Pyruvate <=> L-Alanine. L-Alanine + 2-Oxoglutarate <=> Pyruvate + L-Glutamate (R00258, EC 2.6.1.2). Catalysed by alanine transaminase: COCSADRAFT_36816.
- Acetate <=> Acetyl phosphate. ATP + Acetate <=> ADP + Acetyl phosphate (R00315, EC 2.7.2.1). Catalysed by acetate kinase: COCSADRAFT_37544.
- Acetate <=> Acetyl-CoA. ATP + Acetate + CoA <=> AMP + Diphosphate + Acetyl-CoA (R00235, EC 6.2.1.1). Catalysed by acetyl-CoA synthetase: COCSADRAFT_208038, COCSADRAFT_315683.
- Formate + Tetrahydrofolate <=> 10-Formyltetrahydrofolate. Tetrahydrofolate + Formate + ATP <=> ADP + Orthophosphate + 10-Formyltetrahydrofolate (R00943, EC 6.3.4.3). Catalysed by methylenetetrahydrofolate dehydrogenase (NADP+) / methenyltetrahydrofolate cyclohydrolase / formyltetrahydrofolate synthetase: COCSADRAFT_22292.
- 10-Formyltetrahydrofolate <=> 5,10-Methenyltetrahydrofolate. 5,10-Methenyltetrahydrofolate + H2O <=> 10-Formyltetrahydrofolate + H+ (R01655, EC 3.5.4.9). Catalysed by methylenetetrahydrofolate dehydrogenase (NADP+) / methenyltetrahydrofolate cyclohydrolase / formyltetrahydrofolate synthetase: COCSADRAFT_22292.
- 5,10-Methenyltetrahydrofolate <=> 5,10-Methylenetetrahydrofolate. 5,10-Methylenetetrahydrofolate + NADP+ <=> 5,10-Methenyltetrahydrofolate + NADPH (R01220, EC 1.5.1.5). Catalysed by methylenetetrahydrofolate dehydrogenase (NADP+) / methenyltetrahydrofolate cyclohydrolase / formyltetrahydrofolate synthetase: COCSADRAFT_22292.
- (2R)-3-Sulfolactate <=> 3-Sulfopyruvate. (2R)-3-Sulfolactate + NAD+ <=> 3-Sulfopyruvate + NADH + H+ (R07136, EC 1.1.1.37). Catalysed by malate dehydrogenase: COCSADRAFT_34301, COCSADRAFT_38228.
- D-Galactonate <=> 2-Dehydro-3-deoxy-D-galactonate. D-Galactonate <=> 2-Dehydro-3-deoxy-D-galactonate + H2O (R03033, EC 4.2.1.6). Catalysed by galactonate dehydratase: COCSADRAFT_144075.
- L-Aspartate <=> 4-Phospho-L-aspartate. ATP + L-Aspartate <=> ADP + 4-Phospho-L-aspartate (R00480, EC 2.7.2.4). Catalysed by aspartate kinase: COCSADRAFT_34622.
- 4-Phospho-L-aspartate <=> L-Aspartate 4-semialdehyde. L-Aspartate 4-semialdehyde + Orthophosphate + NADP+ <=> 4-Phospho-L-aspartate + NADPH + H+ (R02291, EC 1.2.1.11). Catalysed by aspartate-semialdehyde dehydrogenase: COCSADRAFT_114419.
- 3-Oxopropanoate <=> Acetyl-CoA. 3-Oxopropanoate + CoA + NAD+ <=> Acetyl-CoA + CO2 + NADH + H+ (R00705, EC 1.2.1.18, 1.2.1.27). Catalysed by malonate-semialdehyde dehydrogenase (acetylating) / methylmalonate-semialdehyde dehydrogenase: COCSADRAFT_93035.
- 3-Oxopropanoate <=> Acetyl-CoA. 3-Oxopropanoate + CoA + NADP+ <=> Acetyl-CoA + CO2 + NADPH + H+ (R00706, EC 1.2.1.18). Catalysed by malonate-semialdehyde dehydrogenase (acetylating) / methylmalonate-semialdehyde dehydrogenase: COCSADRAFT_93035.
- D-Fructose 6-phosphate <=> D-Fructose 1,6-bisphosphate. ATP + D-Fructose 6-phosphate <=> ADP + D-Fructose 1,6-bisphosphate (R00756, EC 2.7.1.11). Catalysed by 6-phosphofructokinase 1: COCSADRAFT_235998.
- (S)-Malate <=> Pyruvate + CO2. (S)-Malate + NADP+ <=> Pyruvate + CO2 + NADPH + H+ (R00216, EC 1.1.1.40). Catalysed by malate dehydrogenase (oxaloacetate-decarboxylating)(NADP+): COCSADRAFT_85454.
- 2-Methylcitrate <=> (Z)-But-2-ene-1,2,3-tricarboxylate. 2-Methylcitrate <=> (Z)-But-2-ene-1,2,3-tricarboxylate + H2O (R04424, EC 4.2.1.79). Catalysed by 2-methylcitrate dehydratase: COCSADRAFT_105062.
- Acetaldehyde <=> Acetate. Acetaldehyde + NAD+ + H2O <=> Acetate + NADH + H+ (R00710, EC 1.2.1.3). Catalysed by aldehyde dehydrogenase (NAD+): COCSADRAFT_116875, COCSADRAFT_131194, COCSADRAFT_157857, COCSADRAFT_159481, COCSADRAFT_159504, COCSADRAFT_176750, COCSADRAFT_183174, COCSADRAFT_23003, COCSADRAFT_28936, COCSADRAFT_30293.
- Ethylene oxide <=> Ethylene glycol. Ethylene oxide + H2O <=> Ethylene glycol (R05842, EC 3.3.2.10). Catalysed by soluble epoxide hydrolase / lipid-phosphate phosphatase: COCSADRAFT_329080, COCSADRAFT_37209.
- Glycolate <=> Glyoxylate. Glycolate + NADP+ <=> Glyoxylate + NADPH + H+ (R00465, EC 1.1.1.79). Catalysed by glyoxylate/hydroxypyruvate reductase: COCSADRAFT_32351.
- Glycolate <=> Glyoxylate. Glycolate + NAD+ <=> Glyoxylate + NADH + H+ (R00717, EC 1.1.1.26). Catalysed by glyoxylate reductase: COCSADRAFT_39975.
- 3-Hydroxypropanoate <=> 3-Oxopropanoate. 3-Hydroxypropanoate + NAD+ <=> 3-Oxopropanoate + NADH + H+ (R01608, EC 1.1.1.59). Catalysed by 3-hydroxyisobutyrate/3-hydroxypropionate dehydrogenase: COCSADRAFT_132068, COCSADRAFT_144678, COCSADRAFT_168276, COCSADRAFT_217719.
- Succinate <=> Succinyl-CoA. ITP + Succinate + CoA <=> IDP + Orthophosphate + Succinyl-CoA (R00727, EC 6.2.1.4). Catalysed by succinyl-CoA synthetase alpha subunit: COCSADRAFT_177261, COCSADRAFT_34282; succinyl-CoA synthetase beta subunit: COCSADRAFT_124698.
- Fumarate + Acetoacetate <=> 4-Fumarylacetoacetate. Acetoacetate + Fumarate <=> 4-Fumarylacetoacetate + H2O (R01364, EC 3.7.1.2). Catalysed by fumarylacetoacetase: COCSADRAFT_192593, COCSADRAFT_35879.
- (S)-Malate <=> Glyoxylate. (S)-Malate + CoA <=> Acetyl-CoA + H2O + Glyoxylate (R00472, EC 2.3.3.9). Catalysed by malate synthase: COCSADRAFT_31909.
- Pyruvate <=> Phosphoenolpyruvate. ATP + Pyruvate <=> ADP + Phosphoenolpyruvate (R00200, EC 2.7.1.40). Catalysed by pyruvate kinase: COCSADRAFT_170257.
- Pyruvate <=> Acetyl-CoA. Pyruvate + CoA + NAD+ <=> Acetyl-CoA + CO2 + NADH + H+ (R00209, EC 1.2.1.104). Catalysed by pyruvate dehydrogenase E1 component subunit alpha: COCSADRAFT_190762; pyruvate dehydrogenase E1 component subunit beta: COCSADRAFT_184074; pyruvate dehydrogenase E2 component (dihydrolipoyllysine-residue acetyltransferase): COCSADRAFT_222152.
- Pyruvate + Succinate semialdehyde <=> 2,4-Dihydroxyhept-2-enedioate. Succinate semialdehyde + Pyruvate <=> 2,4-Dihydroxyhept-2-enedioate (R01647, EC 4.1.2.52). Catalysed by 4-hydroxy-2-oxoheptanedioate aldolase: COCSADRAFT_124371, COCSADRAFT_39228.
- Succinate semialdehyde <=> Succinate. Succinate semialdehyde + NAD+ + H2O <=> Succinate + NADH + H+ (R00713, EC 1.2.1.16). Catalysed by succinate-semialdehyde dehydrogenase / glutarate-semialdehyde dehydrogenase: COCSADRAFT_86133.
- Succinate semialdehyde <=> Succinate. Succinate semialdehyde + NADP+ + H2O <=> Succinate + NADPH + H+ (R00714, EC 1.2.1.16, 1.2.1.79). Catalysed by succinate-semialdehyde dehydrogenase / glutarate-semialdehyde dehydrogenase: COCSADRAFT_86133.
- (S)-3-Hydroxybutanoyl-CoA <=> Acetoacetyl-CoA. (S)-3-Hydroxybutanoyl-CoA + NADP+ <=> Acetoacetyl-CoA + NADPH + H+ (R01976, EC 1.1.1.157). Catalysed by 3-hydroxybutyryl-CoA dehydrogenase: COCSADRAFT_149660.
- L-Glutamate <=> L-Glutamine. 2 L-Glutamate + NAD+ <=> L-Glutamine + 2-Oxoglutarate + NADH + H+ (R00093, EC 1.4.1.14). Catalysed by glutamate synthase (NADH): COCSADRAFT_185254.
- L-Glutamate <=> 2-Oxoglutarate. L-Glutamate + NAD+ + H2O <=> 2-Oxoglutarate + Ammonia + NADH + H+ (R00243, EC 1.4.1.2). Catalysed by glutamate dehydrogenase: COCSADRAFT_37268.
- 2-Oxoglutarate <=> Succinyl-CoA. 2-Oxoglutarate + CoA + NAD+ <=> Succinyl-CoA + CO2 + NADH + H+ (R08549, EC 1.2.1.105). Catalysed by 2-oxoglutarate dehydrogenase E1 component: COCSADRAFT_178113; 2-oxoglutarate dehydrogenase E2 component (dihydrolipoamide succinyltransferase): COCSADRAFT_109323.
- L-Glutamate <=> 4-Aminobutanoate. L-Glutamate <=> 4-Aminobutanoate + CO2 (R00261, EC 4.1.1.15). Catalysed by glutamate decarboxylase: COCSADRAFT_134319, COCSADRAFT_154177, COCSADRAFT_195126, COCSADRAFT_343244.
- 4-Aminobutanoate <=> Succinate semialdehyde. 4-Aminobutanoate + 2-Oxoglutarate <=> Succinate semialdehyde + L-Glutamate (R01648, EC 2.6.1.19). Catalysed by 4-aminobutyrate aminotransferase: COCSADRAFT_88200; 4-aminobutyrate aminotransferase / (S)-3-amino-2-methylpropionate transaminase: COCSADRAFT_102091.
- L-Glutamate <=> L-Glutamyl-tRNA(Glu). tRNA(Glu) + L-Glutamate + ATP <=> L-Glutamyl-tRNA(Glu) + Diphosphate + AMP (R05578, EC 6.1.1.17). Catalysed by glutamyl-tRNA synthetase: COCSADRAFT_157781, COCSADRAFT_262687.
